2'-deoxy-alpha-D-ribose 1-phosphate degradation in an organism or community that the file does not name
Subsystem of GCA_000026225.1 (dienerlab/2026_strain_course), a genome-scale metabolic model of an organism or community that the file does not name. It holds 6 reactions and 7 genes.

1. D-Ribose 1,5-phosphomutase (rxn00778_c0), EC 5.4.2.2
   Ribose 1-phosphate <=> ribose-5-phosphate  (cytosol)
   Genes: CU928158_2_2005 or CU928158_2_2024 or CU928158_2_2298 or CU928158_2_4241

2. butanal:NAD+ oxidoreductase (CoA-acylating) (rxn00869_c0), EC 1.2.1.10
   NAD + CoA + Butanal <=> H+ + NADH + Butyryl-CoA  (cytosol)
   Genes: CU928158_2_1617 or CU928158_2_665

3. 2-Deoxy-D-ribose 1-phosphate 1,5-phosphomutase (rxn01986_c0), EC 5.4.2.7
   deoxyribose-1-phosphate <=> deoxyribose-5-phosphate  (cytosol)
   Genes: CU928158_2_4241

4. 2-deoxy-D-ribose-5-phosphate acetaldehyde-lyase (D-glyceraldehyde-3-phosphate-forming) (rxn00784_c0), EC 4.1.2.4
   deoxyribose-5-phosphate <=> Acetaldehyde + Glyceraldehyde3-phosphate  (cytosol)
   Genes: CU928158_2_4239

5. acetaldehyde:NAD+ oxidoreductase (CoA-acetylating) (rxn00171_c0), EC 1.2.1.10
   NAD + CoA + Acetaldehyde <=> H+ + NADH + Acetyl-CoA  (cytosol)
   Genes: CU928158_2_1617 or CU928158_2_665

6. D-Ribose 1,5-phosphomutase (rxn15115_c0), EC 5.4.2.2
   Ribose 1-phosphate <=> alpha-D-Ribose 5-phosphate  (cytosol)
   Genes: CU928158_2_2005 or CU928158_2_2024 or CU928158_2_2298 or CU928158_2_4241

Genes: CU928158_2_1617, CU928158_2_665, CU928158_2_2005, CU928158_2_2024, CU928158_2_2298, CU928158_2_4241, CU928158_2_4239